L-methionine biosynthesis I in an organism or community that the file does not name
Subsystem of filtered-Reactions.tbl (DriesClose/Validation-PaRMMoSaHN), a genome-scale metabolic model of an organism or community that the file does not name. It holds 19 reactions and 6 genes.

1. Succinyl-CoA:L-homoserine O-succinyltransferase (rxn01304_c0), EC 2.3.1.46
   Succinyl-CoA + L-Homoserine → CoA + O-Succinyl-L-homoserine  (cytosol)
   Genes: BCPNCO_09420

2. O-Succinyl-L-homoserine succinate-lyase (adding cysteine) (rxn01816_c0), EC 2.5.1.48
   H+ + Succinate + Cystathionine ⇌ L-Cysteine + O-Succinyl-L-homoserine  (cytosol)
   Genes: BCPNCO_02180 or BCPNCO_02185 or BCPNCO_04915

3. L-Cysteine hydrogen-sulfide-lyase (deaminating; pyruvate-forming) (rxn00566_c0), EC 4.4.1.1, 4.2.1.15
   H2O + L-Cysteine → H+ + Pyruvate + NH3 + H2S  (cytosol)
   Genes: BCPNCO_00570 or BCPNCO_02180 or BCPNCO_02185 or BCPNCO_04915

4. L-Cystine L-Cysteine-lyase (deaminating) (rxn01735_c0), EC 4.4.1.1, 4.2.1.15
   H2O + L-Cystine ⇌ Pyruvate + NH3 + Thiocysteine  (cytosol)
   Genes: BCPNCO_00570 or BCPNCO_02180 or BCPNCO_02185 or BCPNCO_04915

5. O4-succinyl-L-homoserine:hydrogen sulfide S-(3-amino-3-carboxypropyl)transferase (rxn05957_c0), EC 2.5.1.48
   H2S + O-Succinyl-L-homoserine ⇌ Homocysteine + Succinate  (cytosol)
   Genes: BCPNCO_02180 or BCPNCO_02185 or BCPNCO_04915

6. O4-succinyl-L-homoserine:L-selenocysteine Se-(3-amino-3-carboxypropyl)transferase (rxn03383_c0), EC 2.5.1.48
   Selenocysteine + O-Succinylhomoserine ⇌ H+ + Succinate + Selenocystathionine  (cytosol)
   Genes: BCPNCO_02180 or BCPNCO_02185 or BCPNCO_04915

7. O-Succinyl-L-homoserine succinate-lyase (adding cysteine) (rxn15395_c0), EC 2.5.1.48
   L-Cysteine + O-Succinyl-L-homoserine ⇌ H+ + Succinate + (2R)-2-azaniumyl-4-{[(2R)-2-azaniumyl-2-carboxylatoethyl]sulfanyl}butanoate  (cytosol)
   Genes: BCPNCO_02180 or BCPNCO_02185 or BCPNCO_04915

8. L-cystathionine L-homocysteine-lyase (deaminating; pyruvate-forming) (rxn15166_c0), EC 4.4.1.13, 4.4.1.6, 4.4.1.8
   H2O + (2R)-2-azaniumyl-4-{[(2R)-2-azaniumyl-2-carboxylatoethyl]sulfanyl}butanoate → Pyruvate + NH3 + Homocysteine  (cytosol)
   Genes: BCPNCO_04915

9. 5-Methyltetrahydrofolate:L-homocysteine S-methyltransferase (rxn00693_c0), EC 2.1.1.13
   Homocysteine + 5-Methyltetrahydrofolate → L-Methionine + Tetrahydrofolate  (cytosol)
   Genes: BCPNCO_03130

10. Selenocystathionine L-homocysteine-lyase (deaminating) (rxn03379_c0), EC 4.4.1.13, 4.4.1.6, 4.4.1.8
   H2O + Selenocystathionine → Pyruvate + NH3 + Selenohomocysteine  (cytosol)
   Genes: BCPNCO_04915

11. 5-methyltetrahydropteroyltri-L-glutamate:L-selenohomocysteine Se-methyltransferase (rxn16206_c0), EC 2.1.1.13
   Selenohomocysteine + 5-Methyltetrahydropteroyltri-L-glutamate ⇌ Selenomethionine + Tetrahydropteroyltri-L-glutamate  (cytosol)
   Genes: BCPNCO_03130

12. O-Acetylhomoserine succinate-lyase (adding cysteine) (rxn03382_c0), EC 2.5.1.48
   Selenocysteine + O-Acetylhomoserine ⇌ H+ + Acetate + Selenocystathionine  (cytosol)
   Genes: BCPNCO_02180 or BCPNCO_02185 or BCPNCO_04915

13. O-Acetyl-L-homoserine succinate-lyase (adding cysteine) (rxn02302_c0), EC 2.5.1.48
   O-Acetyl-L-homoserine + L-Cysteine ⇌ H+ + Acetate + Cystathionine  (cytosol)
   Genes: BCPNCO_02180 or BCPNCO_02185 or BCPNCO_04915

14. Cystathionine L-homocysteine-lyase (deaminating) (rxn00950_c0), EC 4.4.1.13, 4.4.1.6, 4.4.1.8
   H2O + Cystathionine → Pyruvate + NH3 + Homocysteine  (cytosol)
   Genes: BCPNCO_04915

15. O-phosphorylhomoserine:selenocysteine Se-(3-amino-3-carboxypropyl)transferase (rxn06820_c0), EC 2.5.1.48
   Selenocysteine + O-Phosphorylhomoserine ⇌ Phosphate + H+ + Selenocystathionine  (cytosol)
   Genes: BCPNCO_02180 or BCPNCO_02185 or BCPNCO_04915

16. O-succinylhomoserine lyase (methanethiol) (rxn09948_c0), EC 2.5.1.48
   MTTL + O-Succinyl-L-homoserine → H+ + L-Methionine + Succinate  (cytosol)
   Genes: BCPNCO_02180 or BCPNCO_02185 or BCPNCO_04915

17. S-Alkyl-L-cysteine alkylthiol-lyase (deaminating) (rxn06282_c0), EC 4.4.1.13, 4.4.1.6, 4.4.1.8
   H2O + H+ + S-Alkyl-L-cysteine → Pyruvate + NH3 + Alkyl thiol  (cytosol)
   Genes: BCPNCO_04915

18. RS-CH2-CH(NH3+)COO- thiol-lyase (deaminating) (rxn06404_c0), EC 4.4.1.13, 4.4.1.6, 4.4.1.8
   H2O + H+ + S-Aryl-L-cysteine → Pyruvate + NH3 + RSH  (cytosol)
   Genes: BCPNCO_04915

19. O-phosphorylhomoserine:selenocysteine Se-(3-amino-3-carboxypropyl)transferase (rxn15500_c0), EC 2.5.1.48
   O-Phospho-L-homoserine + Selenocysteine → Phosphate + Selenocystathionine  (cytosol)
   Genes: BCPNCO_02180 or BCPNCO_02185 or BCPNCO_04915